A KEGG organism pathway
Organism: Pyrococcus sp. NA2 (Prokaryotes > Archaea > Methanobacteriota > Pyrococcus)
Derived from the reference map by orthology, which does not show that the pathway is active here.

Reaction sequence 1:
Step 1: L-Glutamine => Carbamoyl phosphate. 2 ATP + L-Glutamine + HCO3- + H2O <=> 2 ADP + Orthophosphate + L-Glutamate + Carbamoyl phosphate (R00575, EC 6.3.5.5). Catalysed by carbamoyl-phosphate synthase large subunit: PNA2_0497; carbamoyl-phosphate synthase small subunit: PNA2_0496.
Step 2: Carbamoyl phosphate => N-Carbamoyl-L-aspartate. Carbamoyl phosphate + L-Aspartate <=> Orthophosphate + N-Carbamoyl-L-aspartate (R01397, EC 2.1.3.2). Catalysed by aspartate carbamoyltransferase catalytic subunit: PNA2_1365; aspartate carbamoyltransferase regulatory subunit: PNA2_1367.
Step 3: N-Carbamoyl-L-aspartate <=> (S)-Dihydroorotate. (S)-Dihydroorotate + H2O <=> N-Carbamoyl-L-aspartate (R01993, EC 3.5.2.3). Catalysed by dihydroorotase: PNA2_0845.
Step 4: (S)-Dihydroorotate <=> Orotate. (S)-Dihydroorotate + NAD+ <=> Orotate + H+ + NADH (R01869, EC 1.3.1.14). Catalysed by dihydroorotate dehydrogenase electron transfer subunit: PNA2_0844; dihydroorotate dehydrogenase (NAD+) catalytic subunit: PNA2_0102.
Step 5: Orotate + 5-Phospho-alpha-D-ribose 1-diphosphate <=> Orotidine 5'-phosphate. Orotidine 5'-phosphate + Diphosphate <=> Orotate + 5-Phospho-alpha-D-ribose 1-diphosphate (R01870, EC 2.4.2.10). Catalysed by orotate phosphoribosyltransferase: PNA2_1780.
Step 6: Orotidine 5'-phosphate => UMP. Orotidine 5'-phosphate <=> UMP + CO2 (R00965, EC 4.1.1.23). Catalysed by orotidine-5'-phosphate decarboxylase: PNA2_1374.

Reaction sequence 2:
Step 1: UMP <=> UDP. ATP + UMP <=> ADP + UDP (R00158, EC 2.7.4.22). Catalysed by uridylate kinase: PNA2_1983.
Step 2: UDP <=> UTP. ATP + UDP <=> ADP + UTP (R00156, EC 2.7.4.6). Catalysed by nucleoside-diphosphate kinase: PNA2_1350.
Step 3: UTP => CTP. ATP + UTP + Ammonia <=> ADP + Orthophosphate + CTP (R00571, EC 6.3.4.2). Catalysed by CTP synthase: PNA2_0395. Alternatively: ATP + UTP + L-Glutamine + H2O <=> ADP + Orthophosphate + CTP + L-Glutamate (R00573, EC 6.3.4.2). Catalysed by CTP synthase: PNA2_0395.
Step 4: CTP <=> CDP. ATP + CDP <=> ADP + CTP (R00570, EC 2.7.4.6). Catalysed by nucleoside-diphosphate kinase: PNA2_1350.

Reaction sequence 3 (genes listed for only part of it):
Step 1: UDP => dUDP. dUDP + Thioredoxin disulfide + H2O <=> Thioredoxin + UDP (R02018, EC 1.17.4.1). Catalysed by ribonucleoside-diphosphate reductase alpha chain: PNA2_0991.
Step 2: dUDP <=> dUTP. ATP + dUDP <=> ADP + dUTP (R02331, EC 2.7.4.6). Catalysed by nucleoside-diphosphate kinase: PNA2_1350.
Step 3: dUTP => dUMP. Reaction R02100. No gene is listed for this step.
Step 4: dUMP => dTMP. 5,10-Methylenetetrahydrofolate + dUMP + NADPH + H+ <=> Tetrahydrofolate + dTMP + NADP+ (R06613, EC 2.1.1.148). Catalysed by thymidylate synthase (FAD): PNA2_1390.
Step 5: dTMP => dTDP. ATP + dTMP <=> ADP + dTDP (R02094, EC 2.7.4.9). Catalysed by dTMP kinase: PNA2_0289.
Step 6: dTDP <=> dTTP. ATP + dTDP <=> ADP + dTTP (R02093, EC 2.7.4.6). Catalysed by nucleoside-diphosphate kinase: PNA2_1350.

Reaction sequence 4:
Step 1: ADP => dADP. dADP + Thioredoxin disulfide + H2O <=> Thioredoxin + ADP (R02017, EC 1.17.4.1). Catalysed by ribonucleoside-diphosphate reductase alpha chain: PNA2_0991.
Step 2: dADP => dATP. ATP + dADP <=> ADP + dATP (R01137, EC 2.7.4.6). Catalysed by nucleoside-diphosphate kinase: PNA2_1350.
Step 3: New starting compound: GDP => dGDP. dGDP + Thioredoxin disulfide + H2O <=> GDP + Thioredoxin (R02019, EC 1.17.4.1). Catalysed by ribonucleoside-diphosphate reductase alpha chain: PNA2_0991.
Step 4: dGDP => dGTP. ATP + dGDP <=> ADP + dGTP (R01857, EC 2.7.4.6). Catalysed by nucleoside-diphosphate kinase: PNA2_1350.
Step 5: New starting compound: CDP => dCDP. dCDP + Thioredoxin disulfide + H2O <=> Thioredoxin + CDP (R02024, EC 1.17.4.1). Catalysed by ribonucleoside-diphosphate reductase alpha chain: PNA2_0991.
Step 6: dCDP <=> dCTP. ATP + dCDP <=> ADP + dCTP (R02326, EC 2.7.4.6). Catalysed by nucleoside-diphosphate kinase: PNA2_1350.
Step 7: New starting compound: UDP => dUDP. Reaction R02018 (PNA2_0991), as in step 1 of reaction sequence 3.
Step 8: dUDP <=> dUTP. Reaction R02331 (PNA2_1350), as in step 2 of reaction sequence 3.

Further reactions:
UMP => Uracil. UMP + Orthophosphate <=> Uracil + D-Ribose 1,5-bisphosphate (R10838, EC 2.4.2.57). Catalysed by AMP phosphorylase: PNA2_0183.
dUMP => dUDP. ATP + dUMP <=> ADP + dUDP (R02098, EC 2.7.4.9). Catalysed by dTMP kinase: PNA2_0289.
dTTP => dTMP. dTTP + H2O <=> dTMP + Diphosphate (R11323, EC 3.6.1.-). Catalysed by nucleoside triphosphate pyrophosphatase: PNA2_0864.
UTP => UMP. UTP + H2O <=> UMP + Diphosphate (R00662, EC 3.6.1.-). Catalysed by nucleoside triphosphate pyrophosphatase: PNA2_0864.
UTP => dUTP. UTP + Formate <=> dUTP + CO2 + H2O (R11635, EC 1.1.98.6). Catalysed by ribonucleoside-triphosphate reductase (formate): PNA2_0547.
CTP => CMP. CTP + H2O <=> CMP + Diphosphate (R00515, EC 3.6.1.-). Catalysed by nucleoside triphosphate pyrophosphatase: PNA2_0864.
CMP <=> CDP. ATP + CMP <=> ADP + CDP (R00512, EC 2.7.4.25). Catalysed by CMP/dCMP kinase: PNA2_1843.
CMP => Cytosine. CMP + Orthophosphate <=> Cytosine + D-Ribose 1,5-bisphosphate (R10837, EC 2.4.2.57). Catalysed by AMP phosphorylase: PNA2_0183.
dCMP => dUMP. dCMP + H2O <=> dUMP + Ammonia (R01663, EC 3.5.4.12). Catalysed by dCMP deaminase: PNA2_0174.
dCMP <=> dCDP. ATP + dCMP <=> ADP + dCDP (R01665, EC 2.7.4.25). Catalysed by CMP/dCMP kinase: PNA2_1843.
2'-Deoxy-5-hydroxymethylcytidine-5'-diphosphate => 2'-Deoxy-5-hydroxymethylcytidine-5'-triphosphate. 2'-Deoxy-5-hydroxymethylcytidine-5'-diphosphate + ATP <=> 2'-Deoxy-5-hydroxymethylcytidine-5'-triphosphate + ADP (R00139, EC 2.7.4.6). Catalysed by nucleoside-diphosphate kinase: PNA2_1350.
dCTP => dUTP. dCTP + H2O <=> dUTP + Ammonia (R02325, EC 3.5.4.13). Catalysed by dCTP deaminase: PNA2_0817.
CTP => dCTP. CTP + Formate <=> dCTP + CO2 + H2O (R11636, EC 1.1.98.6). Catalysed by ribonucleoside-triphosphate reductase (formate): PNA2_0547.

Name of this pathway: Pyrimidine metabolism - Pyrococcus sp. NA2
KEGG pathway pyn00240
Class: Metabolism > Nucleotide metabolism

Modules complete in this genome:
De novo pyrimidine biosynthesis, glutamine (+ PRPP) => UMP (M00051)
Pyrimidine ribonucleotide biosynthesis, UMP => UDP/UTP,CDP/CTP (M00052)
Pentose bisphosphate pathway (nucleoside degradation), archaea, nucleoside/NMP => 3-PGA/glycerone phosphate (M00968)
